One subsystem of AGORA2 Escherichia coli 2872800, a genome-scale metabolic model of Escherichia coli 2872800, version 2.01: 12 reactions and 18 genes.

1. Alanine Racemase, EC 5.1.1.1
   L-alanine <=> D-alanine  (cytosol)
   Genes: 1116034.3.1499.peg or 1116034.3.4649.peg
   Rhea 20252; KEGG R00401; MetaNetX MNXR95693

2. D-alanine--D-alanine ligase (EC 6.3.2.4)
   2 D-alanine + ATP => ADP + D-Alanyl-D-alanine + H+ + phosphate  (cytosol)
   MetaNetX MNXR614

3. D-Amino acid dehydrogenase, EC 1.4.99.1
   D-alanine + FAD + H2O => FADH2 + Ammonium + Pyruvate  (cytosol)
   Genes: EC2872800_RS16345 or WP_001266908.1
   MetaNetX MNXR82105

4. N-Acetyl-L-Aspartate Amidohydrolase, EC 3.5.1.15
   N-acetyl-L-aspartate(2-) + H2O => Acetate + L-aspartate  (cytosol)
   Genes: EC2872800_RS14210
   MetaNetX MNXR101806

5. Argininosuccinate Synthase, EC 6.3.4.5
   L-aspartate + ATP + L-citrulline => AMP + N(omega)-(L-Arginino)succinate + H+ + Diphosphate  (cytosol)
   Genes: 1116034.3.3777_23.peg
   Rhea 10935; KEGG R01954; MetaNetX MNXR95949

6. Argininosuccinate Lyase, EC 4.3.2.1
   N(omega)-(L-Arginino)succinate <=> L-arginine + Fumarate  (cytosol)
   Genes: 1116034.3.1459_25.peg or 1116034.3.4555_26.peg
   Rhea 24023; KEGG R01086; MetaNetX MNXR95948

7. Asparagine Synthase (Glutamine-Hydrolysing), EC 6.3.5.4
   L-aspartate + ATP + L-glutamine + H2O => AMP + L-asparagine + L-glutamate + H+ + Diphosphate  (cytosol)
   Genes: 1116034.3.904_11.peg
   Rhea 12231; KEGG R00578; MetaNetX MNXR96059

8. L Aspartate ammonia ligase ADP forming
   L-aspartate + ATP + Ammonium <=> ADP + L-asparagine + H+ + phosphate  (cytosol)
   Genes: WP_001390906.1 or EC2872800_RS06860
   MetaNetX MNXR93660

9. L-Asparagine Amidohydrolase / Cyanoamino Acid Metabolism / Nitrogen Metabolism Ec:3.5.1.1 Ec:3.5.1.38
   L-asparagine + H2O => L-aspartate + Ammonium  (cytosol)
   Genes: 1116034.3.1964_16.peg or 1116034.3.3413_15.peg
   MetaNetX MNXR81754

10. asparagine synthetase, EC 6.3.1.1
   L-aspartate + ATP + Ammonium => AMP + L-asparagine + H+ + Diphosphate  (cytosol)
   Genes: 1116034.3.4340.peg
   MetaNetX MNXR81756

11. L-aspartase, EC 4.3.1.1
   L-aspartate => Fumarate + Ammonium  (cytosol)
   Genes: WP_000069437.1 or EC2872800_RS01335
   Rhea 16604; KEGG R00490; MetaNetX MNXR96099

12. Aspartate Transaminase, EC 2.6.1.1
   2-Oxoglutarate + L-aspartate <=> L-glutamate + Oxaloacetate  (cytosol)
   Genes: 1116034.3.1198.peg or 1116034.3.4946.peg
   Rhea 21827; KEGG R00355; MetaNetX MNXR96079

Subsystem: Alanine and aspartate metabolism